AGORA2 Pseudomonas fluorescens PfO 1, a genome-scale metabolic model of Pseudomonas fluorescens PfO 1: subsystems with one or two reactions
Reactions are grouped by the subsystem they have in other AGORA2 strains.

1. 4 hydroxybenzoate carboxy lyase phenol forming
   4-hydroxybenzoate + H+ <-> CO2 + Phenol  (cytoplasm)
   Genes: g.353.peg.1280
2. Acylamide aminohydrolase, EC 3.5.1.4
   Benzamide + H2O -> benzoate + Ammonium  (cytoplasm)
   Genes: g.353.peg.5393
Subsystem: Aminobenzoate degradation

1. 2 aminoethylphosphonate pyruvate transaminase, EC 2.6.1.37
   (2-Aminoethyl)phosphonate + Pyruvate -> L-alanine + Phosphonoacetaldehyde  (cytoplasm)
   Genes: g.353.peg.2197
Subsystem: Phosphonate and phosphinate metabolism

1. Beta-Carotene Dioxygenase, EC 1.13.11.63, 1.14.99.36
   beta-carotene + O2 -> 2 All-trans-Retinal  (cytoplasm)
   Genes: g.353.peg.5257
2. Retinol Dehydrogenase (All-Trans), EC 1.1.1.1, 1.1.1.105
   NAD+ + All-trans-Retinol <-> H+ + NADH + All-trans-Retinal  (cytoplasm)
   Genes: g.353.peg.3499 or g.353.peg.176 or g.353.peg.1878 or g.353.peg.5488
Subsystem: Vitamin A metabolism

1. Benzamide diffusion extracellular to periplasm
   Benzamide [extracellular] <-> Benzamide [periplasm]
Subsystem: Transport, extracellular

1. Citramalate lyase
   (S)-Citramalate -> Acetate + Pyruvate  (cytoplasm)
   Genes: g.353.peg.1316
Subsystem: C5-branched dibasic acid metabolism

1. Glucose-1-Phosphate Thymidylyltransferase, EC 2.7.7.24
   dTTP + D-Glucose 1-phosphate + H+ -> dTDP-glucose(2-) + Diphosphate  (cytoplasm)
   Genes: g.353.peg.3756 or g.353.peg.666
2. DTDPglucose 4, 6-Dehydratase, EC 4.2.1.46
   dTDP-glucose(2-) -> dTDP-4-dehydro-6-deoxy-alpha-D-glucose(2-) + H2O  (cytoplasm)
   Genes: g.353.peg.545 or g.353.peg.3250
Subsystem: Nucleotide sugar metabolism

1. D-Glucuronolactone:NAD+ Oxidoreductase, EC 1.2.1.3
   D-glucurono-6,3-lactone + 2 H2O + NAD+ -> D-glucarate(2-) + 3 H+ + NADH  (cytoplasm)
   Genes: g.353.peg.3116
Subsystem: Vitamin C metabolism

1. glutamyl-tRNA reductase, EC 1.2.1.70
   L-Glutamyl-tRNA(Glu) + H+ + NADPH -> L-Glutamate 1-semialdehyde + NADP+ + tRNA (Glu)  (cytoplasm)
   Genes: g.353.peg.3263
2. Glutamyl-tRNA synthetase, EC 6.1.1.17
   ATP + L-glutamate + tRNA (Glu) -> AMP + L-Glutamyl-tRNA(Glu) + Diphosphate  (cytoplasm)
   Genes: g.353.peg.1427
Subsystem: tRNA Charging

1. GTP Cyclohydrolase I, EC 3.5.4.16
   GTP + H2O -> 7,8-dihydroneopterin 3-triphosphate(4-) + Formate + H+  (cytoplasm)
   Genes: 205922.5.1743_1.peg or 205922.5.5677_2.peg or 205922.5.904_1.peg
2. Tetrahydrobiopterin-4A-Carbinolamine Dehydratase
   4a-hydroxytetrahydrobiopterin -> 6,7-dihydrobiopterin + H2O  (cytoplasm)
   Genes: g.353.peg.517
Subsystem: Tetrahydrobiopterin metabolism

1. Carboxylic Acid Dissociation, EC 4.2.1.1
   CO2 + H2O <-> H+ + Bicarbonate  (cytoplasm)
   Genes: g.353.peg.2923 or g.353.peg.5209 or g.353.peg.4040 or g.353.peg.2543
2. Peroxidase (Multiple Substrates), EC 1.11.1.21, 1.11.1.6, 1.11.1.7
   Hydrogen peroxide + methanol -> formaldehyde + 2 H2O  (cytoplasm)
   Genes: g.353.peg.4810 or g.353.peg.753 or g.353.peg.147 or g.353.peg.64 or g.353.peg.5690 or g.353.peg.2169 or g.353.peg.4808 or g.353.peg.1181 or g.353.peg.1181
Subsystem: Miscellaneous

1. isochorismatase, EC 3.3.2.1
   H2O + Isochorismate -> 2,3-Dihydro-2,3-dihydroxybenzoate + Pyruvate  (cytoplasm)
   Genes: g.353.peg.1429 or g.353.peg.3705 or g.353.peg.442 or g.353.peg.514 or g.353.peg.1030 or g.353.peg.5322
Subsystem: Biosynthesis of siderophore group nonribosomal peptides

1. Mevalonate Kinase (ATP) Cytosol
   ATP + (R)-mevalonate -> (R)-5-phosphonatomevalonate(3-) + ADP + H+  (cytoplasm)
   Genes: g.353.peg.2650
Subsystem: Squalene and cholesterol synthesis

1. phosphonoacetaldehyde hydrolase, EC 3.11.1.1
   H2O + Phosphonoacetaldehyde -> Acetaldehyde + phosphate  (cytoplasm)
   Genes: g.353.peg.2666
Subsystem: Aminophosphonate metabolism

1. (R)-Pantetheine Amidohydrolase, EC 3.5.1.92
   H2O + pantetheine -> cysteaminium + (R)-Pantothenate  (cytoplasm)
   Genes: g.353.peg.4310
Subsystem: CoA catabolism

1. Inorganic Diphosphatase, EC 3.6.1.1
   H2O + Diphosphate -> H+ + 2 phosphate  (cytoplasm)
   Genes: g.353.peg.4229
Subsystem: Oxidative phosphorylation

1. Palmitoyl Coenzyme A Hydrolase
   choloyl-CoA(4-) + H2O -> Cholate + CoA + H+  (cytoplasm)
   Genes: g.353.peg.1232
2. Alcohol Dehydrogenase Bile Acid Biosynthesis
   NAD+ + 5beta-cholestane-3alpha,7alpha,26-triol <-> H+ + NADH + 3alpha,7alpha-dihydroxy-5beta-cholestan-26-al  (cytoplasm)
   Genes: g.353.peg.176 or g.353.peg.3499 or g.353.peg.5488 or g.353.peg.1878
Subsystem: Bile acid synthesis

1. RE1944, EC 2.3.1.65
   ATP + Lipoate <-> lipoyl-AMP(1-) + Diphosphate  (cytoplasm)
   Genes: g.353.peg.3303
Subsystem: Lipoate metabolism

1. Sedoheptulose 1,7-bisphosphate 1-phosphohydrolase
   H2O + Sedoheptulose 1,7-bisphosphate -> phosphate + Sedoheptulose 7-phosphate  (cytoplasm)
   Genes: g.353.peg.446
Subsystem: Carbon fixation in photosynthetic organisms

1. Steryl-Sulfatase, EC 3.1.6.2
   3beta-hydroxyandrost-5-en-17-one 3-sulfate(1-) + H2O -> 3beta-hydroxyandrost-5-en-17-one + H+ + sulfate  (cytoplasm)
   Genes: g.353.peg.730
Subsystem: Steroid metabolism